AGORA2 Erysipelotrichaceae nov ERR1022368: Fatty acid synthesis (part 2 of 2)
Organism: Erysipelotrichaceae nov ERR1022368
101 reactions and 13 genes.

51. 12-methyl-tetra-decanoyl-ACPmalonyl-[acyl-carrier-protein] C-acyltransferase (decarboxylating), EC 2.3.1.41
   12-methyl-tetra-decanoyl-ACP + proton + Malonyl-[acyl-carrier protein] -> 14-methyl-3-oxo-hexa-decanoyl-ACP + acyl carrier protein + Carbon dioxide  (cytosol)
   Genes: ERR1022368.contigs.RAST.CDS.2048 and ERR1022368.contigs.RAST.CDS.2053
   MetaNetX MNXR47559

52. 14-methyl-3-oxo-hexa-decanoyl-ACPNADP+ oxidoreductase, EC 1.1.1.100
   14-methyl-3-oxo-hexa-decanoyl-ACP + proton + Nicotinamide adenine dinucleotide phosphate - reduced <-> 14-methyl-3-hydroxy-hexa-decanoyl-ACP + Nicotinamide adenine dinucleotide phosphate  (cytosol)
   Genes: ERR1022368.contigs.RAST.CDS.1962 or ERR1022368.contigs.RAST.CDS.1425 or ERR1022368.contigs.RAST.CDS.2218 or ERR1022368.contigs.RAST.CDS.963 or ERR1022368.contigs.RAST.CDS.2049 or ERR1022368.contigs.RAST.CDS.983 or ERR1022368.contigs.RAST.CDS.1620 or ERR1022368.contigs.RAST.CDS.621 or ERR1022368.contigs.RAST.CDS.2154 or ERR1022368.contigs.RAST.CDS.2380
   MetaNetX MNXR27654

53. 14-methyl-3-hydroxy-hexa-decanoyl-ACP hydro-lyase, EC 4.2.1.59
   14-methyl-3-hydroxy-hexa-decanoyl-ACP -> 14-methyl-trans-hexa-dec-2-enoyl-ACP + Water  (cytosol)
   MetaNetX MNXR27655

54. 14-methyl-trans-hexa-dec-2-enoyl-ACPNAD+ oxidoreductase (A-specific), EC 1.3.1.9
   14-methyl-trans-hexa-dec-2-enoyl-ACP + proton + Nicotinamide adenine dinucleotide - reduced -> 14-methyl-hexa-decanoyl-ACP + Nicotinamide adenine dinucleotide  (cytosol)
   MetaNetX MNXR27712

55. 4-methyl-pentanoyl-ACPmalonyl-[acyl-carrier-protein] C-acyltransferase (decarboxylating), EC 2.3.1.41
   4-methyl-pentanoyl-ACP + proton + Malonyl-[acyl-carrier protein] -> 6-methyl-3-oxo-heptanoyl-ACP + acyl carrier protein + Carbon dioxide  (cytosol)
   Genes: ERR1022368.contigs.RAST.CDS.2048 and ERR1022368.contigs.RAST.CDS.2053
   MetaNetX MNXR47569

56. 6-methyl-3-oxo-heptanoyl-ACPNADP+ oxidoreductase, EC 1.1.1.100
   6-methyl-3-oxo-heptanoyl-ACP + proton + Nicotinamide adenine dinucleotide phosphate - reduced <-> 6-methyl-3-hydroxy-heptanoyl-ACP + Nicotinamide adenine dinucleotide phosphate  (cytosol)
   Genes: ERR1022368.contigs.RAST.CDS.2380 or ERR1022368.contigs.RAST.CDS.2154 or ERR1022368.contigs.RAST.CDS.983 or ERR1022368.contigs.RAST.CDS.2049 or ERR1022368.contigs.RAST.CDS.621 or ERR1022368.contigs.RAST.CDS.1620 or ERR1022368.contigs.RAST.CDS.963 or ERR1022368.contigs.RAST.CDS.2218 or ERR1022368.contigs.RAST.CDS.1962 or ERR1022368.contigs.RAST.CDS.1425
   MetaNetX MNXR27688

57. 6-methyl-heptanoyl-ACPmalonyl-[acyl-carrier-protein] C-acyltransferase (decarboxylating), EC 2.3.1.41
   6-methyl-heptanoyl-ACP + proton + Malonyl-[acyl-carrier protein] -> 8-methyl-3-oxo-nonanoyl-ACP + acyl carrier protein + Carbon dioxide  (cytosol)
   Genes: ERR1022368.contigs.RAST.CDS.2053 and ERR1022368.contigs.RAST.CDS.2048
   MetaNetX MNXR47570

58. 8-methyl-3-oxo-nonanoyl-ACPNADP+ oxidoreductase, EC 1.1.1.100
   8-methyl-3-oxo-nonanoyl-ACP + proton + Nicotinamide adenine dinucleotide phosphate - reduced <-> 8-methyl-3-hydroxy-nonanoyl-ACP + Nicotinamide adenine dinucleotide phosphate  (cytosol)
   Genes: ERR1022368.contigs.RAST.CDS.1962 or ERR1022368.contigs.RAST.CDS.1425 or ERR1022368.contigs.RAST.CDS.2218 or ERR1022368.contigs.RAST.CDS.963 or ERR1022368.contigs.RAST.CDS.2049 or ERR1022368.contigs.RAST.CDS.983 or ERR1022368.contigs.RAST.CDS.1620 or ERR1022368.contigs.RAST.CDS.621 or ERR1022368.contigs.RAST.CDS.2154 or ERR1022368.contigs.RAST.CDS.2380
   MetaNetX MNXR27692

59. 8-methyl-nonanoyl-ACPmalonyl-[acyl-carrier-protein] C-acyltransferase (decarboxylating), EC 2.3.1.41
   8-methyl-nonanoyl-ACP + proton + Malonyl-[acyl-carrier protein] -> 10-methyl-3-oxo-undecanoyl-ACP + acyl carrier protein + Carbon dioxide  (cytosol)
   Genes: ERR1022368.contigs.RAST.CDS.2048 and ERR1022368.contigs.RAST.CDS.2053
   MetaNetX MNXR47571

60. 10-methyl-3-oxo-undecanoyl-ACPNADP+ oxidoreductase, EC 1.1.1.100
   10-methyl-3-oxo-undecanoyl-ACP + proton + Nicotinamide adenine dinucleotide phosphate - reduced <-> 10-methyl-3-hydroxy-undecanoyl-ACP + Nicotinamide adenine dinucleotide phosphate  (cytosol)
   Genes: ERR1022368.contigs.RAST.CDS.1425 or ERR1022368.contigs.RAST.CDS.1962 or ERR1022368.contigs.RAST.CDS.2218 or ERR1022368.contigs.RAST.CDS.963 or ERR1022368.contigs.RAST.CDS.1620 or ERR1022368.contigs.RAST.CDS.621 or ERR1022368.contigs.RAST.CDS.2049 or ERR1022368.contigs.RAST.CDS.983 or ERR1022368.contigs.RAST.CDS.2154 or ERR1022368.contigs.RAST.CDS.2380
   MetaNetX MNXR27696

61. 3-hydroxyacyl-CoA dehydrogenase (acetoacetyl-CoA), EC 1.1.1.35
   Acetoacetyl-CoA + proton + Nicotinamide adenine dinucleotide - reduced <-> (S)-3-hydroxybutanoyl-CoA(4-) + Nicotinamide adenine dinucleotide  (cytosol)
   Genes: ERR1022368.contigs.RAST.CDS.656 and unknown gene
   MetaNetX MNXR2899

62. 3-hydroxyacyl-CoA dehydrogenase (3-oxohexanoyl-CoA), EC 1.1.1.35
   3-Oxohexanoyl-CoA + proton + Nicotinamide adenine dinucleotide - reduced <-> (S)-3-Hydroxyhexanoyl-CoA + Nicotinamide adenine dinucleotide  (cytosol)
   Genes: ERR1022368.contigs.RAST.CDS.656 and unknown gene
   MetaNetX MNXR2901

63. 3-hydroxyacyl-CoA dehydrogenase (3-oxooctanoyl-CoA), EC 1.1.1.35
   3-Oxooctanoyl-CoA + proton + Nicotinamide adenine dinucleotide - reduced <-> (S)-3-Hydroxyoctanoyl-CoA + Nicotinamide adenine dinucleotide  (cytosol)
   Genes: ERR1022368.contigs.RAST.CDS.656 and unknown gene
   MetaNetX MNXR2902

64. 3-hydroxyacyl-CoA dehydrogenase (3-oxodecanoyl-CoA), EC 1.1.1.35
   3-Oxodecanoyl-CoA + proton + Nicotinamide adenine dinucleotide - reduced <-> (S)-3-Hydroxydecanoyl-CoA + Nicotinamide adenine dinucleotide  (cytosol)
   Genes: ERR1022368.contigs.RAST.CDS.656 and unknown gene
   MetaNetX MNXR2903

65. 3-hydroxyacyl-CoA dehydrogenase (3-oxododecanoyl-CoA), EC 1.1.1.35
   3-Oxododecanoyl-CoA + proton + Nicotinamide adenine dinucleotide - reduced <-> (S)-3-Hydroxydodecanoyl-CoA + Nicotinamide adenine dinucleotide  (cytosol)
   Genes: ERR1022368.contigs.RAST.CDS.656 and unknown gene
   MetaNetX MNXR2904

66. 3-hydroxyacyl-CoA dehydrogenase (3-oxotetradecanoyl-CoA), EC 1.1.1.35
   3-Oxotetradecanoyl-CoA + proton + Nicotinamide adenine dinucleotide - reduced <-> (S)-3-Hydroxytetradecanoyl-CoA + Nicotinamide adenine dinucleotide  (cytosol)
   Genes: ERR1022368.contigs.RAST.CDS.656 and unknown gene
   MetaNetX MNXR2905

67. 3-hydroxyacyl-CoA dehydrogenase (3-oxohexadecanoyl-CoA), EC 1.1.1.35
   3-oxopalmitoyl-CoA(4-) + proton + Nicotinamide adenine dinucleotide - reduced <-> (S)-3-Hydroxyhexadecanoyl-CoA + Nicotinamide adenine dinucleotide  (cytosol)
   Genes: unknown gene and ERR1022368.contigs.RAST.CDS.656
   MetaNetX MNXR2906

68. 3-hydroxyacyl-CoA dehydrogenase (2-Methylacetoacetyl-CoA), EC 1.1.1.35
   (2S,3S)-3-hydroxy-2-methylbutanoyl-CoA(4-) + Nicotinamide adenine dinucleotide <-> 2-methylacetoacetyl-CoA(4-) + proton + Nicotinamide adenine dinucleotide - reduced  (cytosol)
   Genes: ERR1022368.contigs.RAST.CDS.656 and unknown gene
   MetaNetX MNXR2909

69. 3-hydroxyadipyl-CoA dehydrogenase (NADH), EC 1.1.1.35
   (3S)-3-Hydroxyadipyl-CoA + Nicotinamide adenine dinucleotide -> proton + Nicotinamide adenine dinucleotide - reduced + 3-Oxoadipyl-CoA  (cytosol)
   Genes: unknown gene and ERR1022368.contigs.RAST.CDS.656
   MetaNetX MNXR60328

70. beta-ketoacyl-ACP synthase, EC 2.3.1.41
   Acetyl-ACP + proton + Malonyl-[acyl-carrier protein] -> acyl carrier protein + Acetoacetyl-ACP + Carbon dioxide  (cytosol)
   Genes: ERR1022368.contigs.RAST.CDS.2048 and ERR1022368.contigs.RAST.CDS.2053
   MetaNetX MNXR83172

71. 3-oxoacyl-[acyl-carrier-protein] reductase (n-C4:0), EC 1.1.1.100
   Acetoacetyl-ACP + proton + Nicotinamide adenine dinucleotide phosphate - reduced <-> (3R)-3-Hydroxyacyl-[acyl-carrier protein] + Nicotinamide adenine dinucleotide phosphate  (cytosol)
   Genes: ERR1022368.contigs.RAST.CDS.963 or ERR1022368.contigs.RAST.CDS.2218 or ERR1022368.contigs.RAST.CDS.1962 or ERR1022368.contigs.RAST.CDS.1425 or ERR1022368.contigs.RAST.CDS.2380 or ERR1022368.contigs.RAST.CDS.2154 or ERR1022368.contigs.RAST.CDS.983 or ERR1022368.contigs.RAST.CDS.2049 or ERR1022368.contigs.RAST.CDS.621 or ERR1022368.contigs.RAST.CDS.1620
   MetaNetX MNXR74285

72. 3-hydroxyacyl-[acyl-carrier-protein] dehydratase (n-C4:0), EC 4.2.1.59
   (3R)-3-Hydroxyacyl-[acyl-carrier protein] -> But-2-enoyl-[acyl-carrier protein] + Water  (cytosol)
   MetaNetX MNXR71008

73. enoyl-[acyl-carrier-protein] reductase (NADH) (n-C4:0), EC 1.3.1.9
   But-2-enoyl-[acyl-carrier protein] + proton + Nicotinamide adenine dinucleotide - reduced -> Butyryl-ACP (n-C4:0ACP) + Nicotinamide adenine dinucleotide  (cytosol)

74. 3-oxoacyl-[acyl-carrier-protein] synthase (n-C6:0), EC 2.3.1.41
   Butyryl-ACP (n-C4:0ACP) + proton + Malonyl-[acyl-carrier protein] -> 3-Oxohexanoyl-[acyl-carrier protein] + acyl carrier protein + Carbon dioxide  (cytosol)
   Genes: ERR1022368.contigs.RAST.CDS.2048 and ERR1022368.contigs.RAST.CDS.2053
   MetaNetX MNXR81385

75. 3-oxoacyl-[acyl-carrier-protein] reductase (n-C6:0), EC 1.1.1.100
   3-Oxohexanoyl-[acyl-carrier protein] + proton + Nicotinamide adenine dinucleotide phosphate - reduced <-> (R)-3-Hydroxyhexanoyl-[acyl-carrier protein] + Nicotinamide adenine dinucleotide phosphate  (cytosol)
   Genes: ERR1022368.contigs.RAST.CDS.963 or ERR1022368.contigs.RAST.CDS.2218 or ERR1022368.contigs.RAST.CDS.1425 or ERR1022368.contigs.RAST.CDS.1962 or ERR1022368.contigs.RAST.CDS.2380 or ERR1022368.contigs.RAST.CDS.2154 or ERR1022368.contigs.RAST.CDS.621 or ERR1022368.contigs.RAST.CDS.1620 or ERR1022368.contigs.RAST.CDS.983 or ERR1022368.contigs.RAST.CDS.2049
   MetaNetX MNXR68190

76. 3-hydroxyacyl-[acyl-carrier-protein] dehydratase (n-C6:0), EC 4.2.1.59
   (R)-3-Hydroxyhexanoyl-[acyl-carrier protein] -> Water + trans-Hex-2-enoyl-[acyl-carrier protein]  (cytosol)
   MetaNetX MNXR68177

77. enoyl-[acyl-carrier-protein] reductase (NADH) (n-C6:0), EC 1.3.1.9
   proton + Nicotinamide adenine dinucleotide - reduced + trans-Hex-2-enoyl-[acyl-carrier protein] -> Hexanoyl-ACP (n-C6:0ACP) + Nicotinamide adenine dinucleotide  (cytosol)
   MetaNetX MNXR68780

78. 3-oxoacyl-[acyl-carrier-protein] synthase (n-C8:0), EC 2.3.1.41
   proton + Hexanoyl-ACP (n-C6:0ACP) + Malonyl-[acyl-carrier protein] -> 3-Oxooctanoyl-[acyl-carrier protein] + acyl carrier protein + Carbon dioxide  (cytosol)
   Genes: ERR1022368.contigs.RAST.CDS.2048 and ERR1022368.contigs.RAST.CDS.2053
   MetaNetX MNXR81386

79. 3-oxoacyl-[acyl-carrier-protein] reductase (n-C8:0), EC 1.1.1.100
   3-Oxooctanoyl-[acyl-carrier protein] + proton + Nicotinamide adenine dinucleotide phosphate - reduced <-> (R)-3-Hydroxyoctanoyl-[acyl-carrier protein] + Nicotinamide adenine dinucleotide phosphate  (cytosol)
   Genes: ERR1022368.contigs.RAST.CDS.2049 or ERR1022368.contigs.RAST.CDS.983 or ERR1022368.contigs.RAST.CDS.1620 or ERR1022368.contigs.RAST.CDS.621 or ERR1022368.contigs.RAST.CDS.2380 or ERR1022368.contigs.RAST.CDS.2154 or ERR1022368.contigs.RAST.CDS.1962 or ERR1022368.contigs.RAST.CDS.1425 or ERR1022368.contigs.RAST.CDS.2218 or ERR1022368.contigs.RAST.CDS.963
   MetaNetX MNXR68191

80. 3-hydroxyacyl-[acyl-carrier-protein] dehydratase (n-C8:0), EC 4.2.1.59
   (R)-3-Hydroxyoctanoyl-[acyl-carrier protein] -> Water + trans-Oct-2-enoyl-[acyl-carrier protein]  (cytosol)
   MetaNetX MNXR68178

81. enoyl-[acyl-carrier-protein] reductase (NADH) (n-C8:0), EC 1.3.1.9
   proton + Nicotinamide adenine dinucleotide - reduced + trans-Oct-2-enoyl-[acyl-carrier protein] -> Nicotinamide adenine dinucleotide + Octanoyl-ACP (n-C8:0ACP)  (cytosol)
   MetaNetX MNXR68782

82. 3-oxoacyl-[acyl-carrier-protein] synthase (n-C10:0), EC 2.3.1.41
   proton + Malonyl-[acyl-carrier protein] + Octanoyl-ACP (n-C8:0ACP) -> 3-Oxodecanoyl-[acyl-carrier protein] + acyl carrier protein + Carbon dioxide  (cytosol)
   Genes: ERR1022368.contigs.RAST.CDS.2053 and ERR1022368.contigs.RAST.CDS.2048
   MetaNetX MNXR81380

83. 3-oxoacyl-[acyl-carrier-protein] reductase (n-C10:0), EC 1.1.1.100
   3-Oxodecanoyl-[acyl-carrier protein] + proton + Nicotinamide adenine dinucleotide phosphate - reduced <-> (R)-3-Hydroxydecanoyl-[acyl-carrier protein] + Nicotinamide adenine dinucleotide phosphate  (cytosol)
   Genes: ERR1022368.contigs.RAST.CDS.983 or ERR1022368.contigs.RAST.CDS.2049 or ERR1022368.contigs.RAST.CDS.621 or ERR1022368.contigs.RAST.CDS.1620 or ERR1022368.contigs.RAST.CDS.2380 or ERR1022368.contigs.RAST.CDS.2154 or ERR1022368.contigs.RAST.CDS.1962 or ERR1022368.contigs.RAST.CDS.1425 or ERR1022368.contigs.RAST.CDS.963 or ERR1022368.contigs.RAST.CDS.2218
   MetaNetX MNXR68183

84. 3-hydroxyacyl-[acyl-carrier-protein] dehydratase (n-C10:0), EC 4.2.1.59
   (R)-3-Hydroxydecanoyl-[acyl-carrier protein] -> Water + trans-Dec-2-enoyl-[acyl-carrier protein]  (cytosol)
   MetaNetX MNXR68167

85. enoyl-[acyl-carrier-protein] reductase (NADH) (n-C10:0), EC 1.3.1.9
   proton + Nicotinamide adenine dinucleotide - reduced + trans-Dec-2-enoyl-[acyl-carrier protein] -> Decanoyl-ACP (n-C10:0ACP) + Nicotinamide adenine dinucleotide  (cytosol)
   MetaNetX MNXR68768

86. 3-oxoacyl-[acyl-carrier-protein] synthase (n-C12:0), EC 2.3.1.41
   Decanoyl-ACP (n-C10:0ACP) + proton + Malonyl-[acyl-carrier protein] -> 3-Oxododecanoyl-[acyl-carrier protein] + acyl carrier protein + Carbon dioxide  (cytosol)
   Genes: ERR1022368.contigs.RAST.CDS.2053 and ERR1022368.contigs.RAST.CDS.2048
   MetaNetX MNXR81381

87. 3-oxoacyl-[acyl-carrier-protein] reductase (n-C12:0), EC 1.1.1.100
   3-Oxododecanoyl-[acyl-carrier protein] + proton + Nicotinamide adenine dinucleotide phosphate - reduced <-> (R)-3-Hydroxydodecanoyl-[acyl-carrier protein] + Nicotinamide adenine dinucleotide phosphate  (cytosol)
   Genes: ERR1022368.contigs.RAST.CDS.2154 or ERR1022368.contigs.RAST.CDS.2380 or ERR1022368.contigs.RAST.CDS.1620 or ERR1022368.contigs.RAST.CDS.621 or ERR1022368.contigs.RAST.CDS.2049 or ERR1022368.contigs.RAST.CDS.983 or ERR1022368.contigs.RAST.CDS.2218 or ERR1022368.contigs.RAST.CDS.963 or ERR1022368.contigs.RAST.CDS.1425 or ERR1022368.contigs.RAST.CDS.1962
   MetaNetX MNXR68184

88. 3-hydroxyacyl-[acyl-carrier-protein] dehydratase (n-C12:0), EC 4.2.1.59
   (R)-3-Hydroxydodecanoyl-[acyl-carrier protein] -> Water + trans-Dodec-2-enoyl-[acyl-carrier protein]  (cytosol)
   MetaNetX MNXR68168

89. enoyl-[acyl-carrier-protein] reductase (NADH) (n-C12:0), EC 1.3.1.9
   proton + Nicotinamide adenine dinucleotide - reduced + trans-Dodec-2-enoyl-[acyl-carrier protein] -> Dodecanoyl-ACP (n-C12:0ACP) + Nicotinamide adenine dinucleotide  (cytosol)
   MetaNetX MNXR68770

90. 3-oxoacyl-[acyl-carrier-protein] synthase (n-C14:0), EC 2.3.1.41
   Dodecanoyl-ACP (n-C12:0ACP) + proton + Malonyl-[acyl-carrier protein] -> 3-Oxotetradecanoyl-[acyl-carrier protein] + acyl carrier protein + Carbon dioxide  (cytosol)
   Genes: ERR1022368.contigs.RAST.CDS.2053 and ERR1022368.contigs.RAST.CDS.2048
   MetaNetX MNXR81382

91. 3-oxoacyl-[acyl-carrier-protein] reductase (n-C14:0), EC 1.1.1.100
   3-Oxotetradecanoyl-[acyl-carrier protein] + proton + Nicotinamide adenine dinucleotide phosphate - reduced <-> (R)-3-Hydroxytetradecanoyl-[acyl-carrier protein] + Nicotinamide adenine dinucleotide phosphate  (cytosol)
   Genes: ERR1022368.contigs.RAST.CDS.2154 or ERR1022368.contigs.RAST.CDS.2380 or ERR1022368.contigs.RAST.CDS.983 or ERR1022368.contigs.RAST.CDS.2049 or ERR1022368.contigs.RAST.CDS.621 or ERR1022368.contigs.RAST.CDS.1620 or ERR1022368.contigs.RAST.CDS.963 or ERR1022368.contigs.RAST.CDS.2218 or ERR1022368.contigs.RAST.CDS.1962 or ERR1022368.contigs.RAST.CDS.1425
   MetaNetX MNXR68185

92. 3-hydroxyacyl-[acyl-carrier-protein] dehydratase (n-C14:0), EC 4.2.1.59
   (R)-3-Hydroxytetradecanoyl-[acyl-carrier protein] -> Water + trans-Tetradec-2-enoyl-[acyl-carrier protein]  (cytosol)
   MetaNetX MNXR68170

93. enoyl-[acyl-carrier-protein] reductase (NADH) (n-C14:0), EC 1.3.1.9
   proton + Nicotinamide adenine dinucleotide - reduced + trans-Tetradec-2-enoyl-[acyl-carrier protein] -> Myristoyl-ACP (n-C14:0ACP) + Nicotinamide adenine dinucleotide  (cytosol)
   MetaNetX MNXR68773

94. 3-oxoacyl-[acyl-carrier-protein] synthase (n-C16:0), EC 2.3.1.41
   proton + Malonyl-[acyl-carrier protein] + Myristoyl-ACP (n-C14:0ACP) -> 3-Oxohexadecanoyl-[acyl-carrier protein] + acyl carrier protein + Carbon dioxide  (cytosol)
   Genes: ERR1022368.contigs.RAST.CDS.2053 and ERR1022368.contigs.RAST.CDS.2048
   MetaNetX MNXR81383

95. 3-oxoacyl-[acyl-carrier-protein] reductase (n-C16:0), EC 1.1.1.100
   3-Oxohexadecanoyl-[acyl-carrier protein] + proton + Nicotinamide adenine dinucleotide phosphate - reduced <-> R-3-hydroxypalmitoyl-[acyl-carrier protein] + Nicotinamide adenine dinucleotide phosphate  (cytosol)
   Genes: ERR1022368.contigs.RAST.CDS.1425 or ERR1022368.contigs.RAST.CDS.1962 or ERR1022368.contigs.RAST.CDS.963 or ERR1022368.contigs.RAST.CDS.2218 or ERR1022368.contigs.RAST.CDS.621 or ERR1022368.contigs.RAST.CDS.1620 or ERR1022368.contigs.RAST.CDS.983 or ERR1022368.contigs.RAST.CDS.2049 or ERR1022368.contigs.RAST.CDS.2380 or ERR1022368.contigs.RAST.CDS.2154
   MetaNetX MNXR68186

96. 3-hydroxyacyl-[acyl-carrier-protein] dehydratase (n-C16:0), EC 4.2.1.59
   R-3-hydroxypalmitoyl-[acyl-carrier protein] -> Water + trans-Hexadec-2-enoyl-[acyl-carrier protein]  (cytosol)
   MetaNetX MNXR68172

97. enoyl-[acyl-carrier-protein] reductase (NADH) (n-C16:0), EC 1.3.1.9
   proton + Nicotinamide adenine dinucleotide - reduced + trans-Hexadec-2-enoyl-[acyl-carrier protein] -> Nicotinamide adenine dinucleotide + Palmitoyl-ACP (n-C16:0ACP)  (cytosol)
   MetaNetX MNXR74372

98. 3-oxoacyl-[acyl-carrier-protein] synthase (n-C18:0), EC 2.3.1.41
   proton + Malonyl-[acyl-carrier protein] + Palmitoyl-ACP (n-C16:0ACP) -> 3-Oxooctadecanoyl-[acyl-carrier protein] + acyl carrier protein + Carbon dioxide  (cytosol)
   Genes: ERR1022368.contigs.RAST.CDS.2053 and ERR1022368.contigs.RAST.CDS.2048
   MetaNetX MNXR79893

99. 3-oxoacyl-[acyl-carrier-protein] reductase (n-C18:0), EC 1.1.1.100
   3-Oxooctadecanoyl-[acyl-carrier protein] + proton + Nicotinamide adenine dinucleotide phosphate - reduced <-> (R)-3-Hydroxyoctadecanoyl-[acyl-carrier protein] + Nicotinamide adenine dinucleotide phosphate  (cytosol)
   Genes: ERR1022368.contigs.RAST.CDS.621 or ERR1022368.contigs.RAST.CDS.1620 or ERR1022368.contigs.RAST.CDS.983 or ERR1022368.contigs.RAST.CDS.2049 or ERR1022368.contigs.RAST.CDS.2154 or ERR1022368.contigs.RAST.CDS.2380 or ERR1022368.contigs.RAST.CDS.1425 or ERR1022368.contigs.RAST.CDS.1962 or ERR1022368.contigs.RAST.CDS.963 or ERR1022368.contigs.RAST.CDS.2218
   MetaNetX MNXR27735

100. 3-hydroxyacyl-[acyl-carrier-protein] dehydratase (n-C18:0), EC 4.2.1.59
   (R)-3-Hydroxyoctadecanoyl-[acyl-carrier protein] -> Water + trans-octadec-2-enoyl-[acyl-carrier protein]  (cytosol)
   MetaNetX MNXR27736

101. enoyl-[acyl-carrier-protein] reductase (NADH) (n-C18:0), EC 1.3.1.9
   proton + Nicotinamide adenine dinucleotide - reduced + trans-octadec-2-enoyl-[acyl-carrier protein] -> Nicotinamide adenine dinucleotide + Octadecanoyl-ACP (n-C18:0ACP)  (cytosol)
   MetaNetX MNXR27738